Vitamins and Cofactor Biosynthesis in Enhydrobacter aerosaccus ATCC 27094
Subsystem of EMBL GEMs Enhydrobacter aerosaccus ATCC 27094, a genome-scale metabolic model of Enhydrobacter aerosaccus ATCC 27094. It holds 7 reactions and 5 genes.
The model file names no subsystems; reactions are grouped by the subsystem or pathway that their identifiers have in BiGG, VMH, KEGG or MetaCyc, so a group may be only a fragment of its pathway.

reaction | equation | compartment | EC | gene rule | PMID
ACPS: Acyl Carrier Protein Synthase | CoA + H2O => 2 H+ + Pantetheine 4'-phosphate + Adenosine 3',5'-bisphosphate | cytosol | 3.6.1.- | WP_085934404.1 | -
CPPPGOAN2: Oxygen Independent coproporphyrinogen-III oxidase | 2 S-Adenosyl-L-methionine + Coproporphyrinogen III + 2 NADPH + 2 Ferredoxin (oxidized form 4:2) => 2 CO2 + 2 5'-Deoxyadenosine + 2 H+ + 2 L-Methionine + 2 NADP+ + Protoporphyrinogen IX + 2 Ferredoxin (reduced form 4:2) | cytosol | - | WP_085935037.1 | -
HMPK2: Hydroxymethylpyrimidine kinase (CTP) | 4-Amino-5-hydroxymethyl-2-methylpyrimidine + CTP => 4-Amino-2-methyl-5-phosphomethylpyrimidine + CDP + H+ | cytosol | - | WP_085932445.1 | -
HMPK3: Hydroxymethylpyrimidine kinase (UTP) | 4-Amino-5-hydroxymethyl-2-methylpyrimidine + UTP => 4-Amino-2-methyl-5-phosphomethylpyrimidine + H+ + UDP | cytosol | - | WP_085932445.1 | -
HMPK4: Hydroxymethylpyrimidine kinase (GTP) | 4-Amino-5-hydroxymethyl-2-methylpyrimidine + GTP => 4-Amino-2-methyl-5-phosphomethylpyrimidine + GDP + H+ | cytosol | - | WP_085932445.1 | -
MTHFR: 5,10-methylenetetrahydrofolate reductase (FADH2) | FADH2 + H+ + 5,10-Methylenetetrahydrofolate => 5-Methyltetrahydrofolate + FAD | cytosol | 1.7.99.5 | WP_085934661.1 | -
PPNCL: Phosphopantothenate-cysteine ligase | D-4'-Phosphopantothenate + CTP + L-Cysteine => N-((R)-4-Phosphopantothenoyl)-L-cysteine + CDP + H+ + Phosphate | cytosol | 6.3.2.5 | WP_085934629.1 | -

Genes: WP_085934404.1, WP_085935037.1, WP_085932445.1, WP_085934661.1, WP_085934629.1